Organism: Saccharomyces cerevisiae S288C
Source: YMDB

Proteins:
Probable 1-acyl-sn-glycerol-3-phosphate acyltransferase (SLC1, YDL052C, P33333); Glycerol-3-phosphate O-acyltransferase 1 (GPT1, YBL011W, P32784); Glycerol-3-phosphate O-acyltransferase 2 (GPT2, YKR067W, P36148); Lysophospholipid acyltransferase (ALE1, YOR175C, Q08548); CDP-diacylglycerol--glycerol-3-phosphate 3-phosphatidyltransferase (PGS1, YCL004W, P25578); Phosphatidate cytidylyltransferase (CDS1, YBR029C, P38221); Cardiolipin synthase (CRD1, YDL142C, Q07560); Lipase 5 (TGL5, YOR081C, Q12043); Lipase 4 (TGL4, YKR089C, P36165); Phosphatidylglycerophosphatase GEP4, mitochondrial (GEP4, YHR100C, P38812); Taz1p (N1NWI7); Cld1p (N1P9W4); Mitochondrial distribution and morphology protein 35 (MDM35, YKL053C-A, O60200); Mitochondrial distribution and morphology protein 10 (MDM10, YAL010C, P18409); Maintenance of mitochondrial morphology protein 1 (MMM1, YLL006W, P41800); Mitochondrial distribution and morphology protein 34 (MDM34, YGL219C, P53083); Phosphatidate cytidylyltransferase, mitochondrial (TAM41, YGR046W, P53230); Protein UPS1, mitochondrial (UPS1, YLR193C, Q05776); Lysophosphatidic acid:oleoyl-CoA acyltransferase 1 (LOA1, YPR139C, Q06508); Mitochondrial distribution and morphology protein 12 (MDM12, YOL009C, Q92328)

Metabolites:
Coenzyme A; Glycerol 3-phosphate; Pyrophosphate; LPA(16:0/0:0); Cytidine triphosphate; Palmityl-CoA; Dihydroxyacetone phosphate; Cytidine monophosphate; NADPH; NADP; hexadec-2-enoyl-CoA; palmitoyl-CoA; hydron; water; phosphate; PA(16:0/16:1(9Z)); CL(14:1(11Z)/15:1(11Z)/16:0/25:1(9Z)); 1-MLCL(0:0/16:0/16:0/16:0); 2-MLCL(16:0/16:0/16:0/0:0); CDP-DG(14:1(11Z)/15:1(11Z)); CDP-DG(16:0/25:1(9Z)); PA(14:1(11Z)/15:1(11Z)); PGP(16:0/16:0); PG(16:0/16:0); Glycerone phosphate

Reactions of these enzymes among the pathway's metabolites:
1. PA(14:1(11Z)/15:1(11Z)) + Hydrogen Ion + Cytidine triphosphate => Pyrophosphate + CDP-DG(14:1(11Z)/15:1(11Z)); enzyme: Phosphatidate cytidylyltransferase (CDS1), Phosphatidate cytidylyltransferase, mitochondrial (TAM41)
2. CDP-DG(14:1(11Z)/15:1(11Z)) + Glycerol 3-phosphate => PGP(16:0/16:0) + Hydrogen Ion + Cytidine monophosphate; enzyme: CDP-diacylglycerol--glycerol-3-phosphate 3-phosphatidyltransferase (PGS1)
3. PGP(16:0/16:0) + water => phosphate + PG(16:0/16:0); enzyme: Phosphatidylglycerophosphatase GEP4, mitochondrial (GEP4)
4. PG(16:0/16:0) + CDP-DG(16:0/25:1(9Z)) => Cytidine monophosphate + Hydrogen Ion + CL(14:1(11Z)/15:1(11Z)/16:0/25:1(9Z)); enzyme: Cardiolipin synthase (CRD1)
5. CL(14:1(11Z)/15:1(11Z)/16:0/25:1(9Z)) => 1-MLCL(0:0/16:0/16:0/16:0); enzyme: Cld1p (N1P9W4)
6. 2-MLCL(16:0/16:0/16:0/0:0) => CL(14:1(11Z)/15:1(11Z)/16:0/25:1(9Z)); enzyme: Taz1p (N1NWI7)

Pathway: Cardiolipin Biosynthesis CL(14:1(11Z)/15:1(11Z)/16:0/25:1(9Z)) (PW009839)